Purine synthesis in Aggregatibacter segnis ATCC 33393
Subsystem of AGORA2 Aggregatibacter segnis ATCC 33393, a genome-scale metabolic model of Aggregatibacter segnis ATCC 33393, version 2.01. It holds 12 reactions and 11 genes.

1. adenylsuccinate lyase (ADSL1r), EC 4.3.2.2
   N6-(1,2-Dicarboxyethyl)-AMP ⇌ AMP + Fumarate  (cytosol)
   Genes: purB
   Rhea 16856; KEGG R01083; MetaNetX MNXR95493

2. adenylosuccinate lyase (ADSL2r), EC 4.3.2.2
   (S)-2-[5-Amino-1-(5-phospho-D-ribosyl)imidazole-4-carboxamido]succinate ⇌ 5-Amino-1-(5-Phospho-D-ribosyl)imidazole-4-carboxamide + Fumarate  (cytosol)
   Genes: purB
   MetaNetX MNXR95494

3. Phosphoribosylaminoimidazolecarboxamide Formyltransferase (AICART), EC 2.1.2.3
   10-Formyltetrahydrofolate + 5-Amino-1-(5-Phospho-D-ribosyl)imidazole-4-carboxamide ⇌ 5-Formamido-1-(5-phospho-D-ribosyl)imidazole-4-carboxamide + 5,6,7,8-Tetrahydrofolate  (cytosol)
   Genes: purH and purH
   Rhea 22195; KEGG R04560; MetaNetX MNXR95639

4. IMP Cyclohydrolase (IMPC), EC 2.1.2.3, 3.5.4.10
   H2O + IMP ⇌ 5-Formamido-1-(5-phospho-D-ribosyl)imidazole-4-carboxamide  (cytosol)
   Genes: purH and purH
   Rhea 18448; KEGG R01127; MetaNetX MNXR100783

5. Glutamine Phosphoribosyldiphosphate Amidotransferase (GLUPRT), EC 2.4.2.14
   L-glutamine + H2O + 5-Phospho-alpha-D-ribose 1-diphosphate → L-glutamate + Diphosphate + 5-Phospho-beta-D-ribosylamine  (cytosol)
   Genes: purF
   Rhea 14908; KEGG R01072; MetaNetX MNXR100287

6. phosphoribosylglycinamide synthetase (PRAGS), EC 6.3.4.13
   ATP + Glycine + 5-Phospho-beta-D-ribosylamine → ADP + N1-(5-Phospho-D-ribosyl)glycinamide + H+ + phosphate  (cytosol)
   Genes: purD
   MetaNetX MNXR69784

7. phosphoribosylglycinamide formyltransferase, irreversible (GARFTi), EC 2.1.2.2
   10-Formyltetrahydrofolate + N1-(5-Phospho-D-ribosyl)glycinamide → N2-Formyl-N1-(5-phospho-D-ribosyl)glycinamide + H+ + 5,6,7,8-Tetrahydrofolate  (cytosol)
   Genes: purN
   MetaNetX MNXR2551

8. Phosphoribosylformylglycinamidine Synthase (PRFGS), EC 6.3.5.3
   ATP + N2-Formyl-N1-(5-phospho-D-ribosyl)glycinamide + L-glutamine + H2O → ADP + 2-(Formamido)-N1-(5-phospho-D-ribosyl)acetamidine + L-glutamate + H+ + phosphate  (cytosol)
   Genes: purL and purL and unknown gene
   MetaNetX MNXR103165

9. phosphoribosylaminoimidazole synthase (PRAIS), EC 6.3.3.1
   ATP + 2-(Formamido)-N1-(5-phospho-D-ribosyl)acetamidine → ADP + 5-amino-1-(5-phospho-D-ribosyl)imidazole + 2 H+ + phosphate  (cytosol)
   Genes: purM
   MetaNetX MNXR103157

10. Phosphoribosylaminoimidazole carboxylase (AIRC4), EC 4.1.1.21
   5-amino-1-(5-phospho-D-ribosyl)imidazole + ATP + Bicarbonate → 5-amino-1-(5-phospho-D-ribosyl)imidazole-4-carboxylate + ADP + H+ + phosphate  (cytosol)
   Genes: purK and purE
   MetaNetX MNXR79878

11. phosphoribosylaminoimidazolesuccinocarboxamide synthase (PRASCSi), EC 6.3.2.6
   5-amino-1-(5-phospho-D-ribosyl)imidazole-4-carboxylate + L-aspartate + ATP → (S)-2-[5-Amino-1-(5-phospho-D-ribosyl)imidazole-4-carboxamido]succinate + ADP + H+ + phosphate  (cytosol)
   Genes: DQN58_RS08705
   MetaNetX MNXR103158

12. GAR transformylase-T (GART), EC 2.1.2.-
   ATP + Formate + N1-(5-Phospho-D-ribosyl)glycinamide → ADP + N2-Formyl-N1-(5-phospho-D-ribosyl)glycinamide + H+ + phosphate  (cytosol)
   Genes: purT
   MetaNetX MNXR2552

Genes: purB, purH, purK, purE, purN, purT, purF, purD, purM, DQN58_RS08705, purL